1236608.7 (emmamglass/Bacterial_Pathogens_GENRE_Database): fatty acid beta-oxidation II (peroxisome)
Organism: Moraxella catarrhalis BBH18
3 reactions and 4 genes.
The model file names no subsystems; reactions are grouped by the subsystem or pathway that their identifiers have in BiGG, VMH, KEGG or MetaCyc, so a group may be only a fragment of its pathway.
The model names genes by KEGG entries, such as rpc:RPC_0737. These are probably homologs, not this organism's own genes.

reaction | equation | compartment | EC | gene rule | PMID
rxn35692_c: Acyl-Coa Oxidase | Myristoyl-CoA + O2 → H2O2 + (2E)-Tetradecenoyl-CoA | cytosol | 1.3.3.6 | rpc:RPC_0737 or hdn:Hden_1982 or bme:BMEII0495 | -
rxn35691_c: Acyl-Coa Oxidase | Palmitoyl-CoA + O2 → H2O2 + (2E)-Hexadecenoyl-CoA | cytosol | 1.3.3.6 | rpc:RPC_0737 or hdn:Hden_1982 or bme:BMEII0495 | -
rxn35693_c: Acyl-Coa Oxidase | Hexanoyl-CoA + O2 → H2O2 + (2E)-Hexenoyl-CoA | cytosol | 1.3.3.6 | rpc:RPC_0737 or hdn:Hden_1982 or bme:BMEII0495 or fnu:FN1424 | -